Stanieria-Cyanosphaera (paromita98/RECONSTRUCTION-OF-GENOME-SCALE-METABOLIC-MODEL): 4-hydroxybenzoate biosynthesis III (plants)
Organism: Stanieria cyanosphaera
44 reactions and 2 genes.

1. Succinyl-CoA:acetyl-CoA C-acyltransferase, EC 2.3.1.9, 2.3.1.16
   CoA + 3-Oxoadipyl-CoA -> Acetyl-CoA + Succinyl-CoA  (cytosol)
   KEGG R00829; MetaNetX MNXR94967

2. acetyl-CoA:propanoyl-CoA 2-C-acetyltransferase, EC 2.3.1.9, 2.3.1.16
   Acetyl-CoA + Propionyl-CoA <-> CoA + 2-Methylacetoacetyl-CoA  (cytosol)
   KEGG R00927; MetaNetX MNXR95195

3. butanoyl-CoA:acetyl-CoA C-butanoyltransferase, EC 2.3.1.9, 2.3.1.16
   Acetyl-CoA + Butyryl-CoA <-> CoA + 3-Oxohexanoyl-CoA  (cytosol)
   KEGG R01177; MetaNetX MNXR95196

4. (S)-Hydroxyhexanoyl-CoA:NAD+ oxidoreductase, EC 1.1.1.35
   NAD + (S)-Hydroxyhexanoyl-CoA <-> H+ + NADH + 3-Oxohexanoyl-CoA  (cytosol)
   KEGG R04748; MetaNetX MNXR100543

5. Octanoyl-CoA:acetyl-CoA C-acyltransferase, EC 2.3.1.9, 2.3.1.16
   Acetyl-CoA + Octanoyl-CoA <-> CoA + 3-Oxodecanoyl-CoA  (cytosol)
   KEGG R03778; MetaNetX MNXR95198

6. (S)-Hydroxydecanoyl-CoA:NAD+ oxidoreductase, EC 1.1.1.35
   NAD + (S)-Hydroxydecanoyl-CoA <-> H+ + NADH + 3-Oxodecanoyl-CoA  (cytosol)
   KEGG R04743; MetaNetX MNXR100545

7. myristoyl-CoA:acetylCoA C-myristoyltransferase, EC 2.3.1.9, 2.3.1.16
   Acetyl-CoA + Myristoyl-CoA <-> CoA + 3-Oxopalmitoyl-CoA  (cytosol)
   KEGG R03991; MetaNetX MNXR95203

8. (S)-3-Hydroxyhexadecanoyl-CoA:NAD+ oxidoreductase, EC 1.1.1.35
   NAD + (S)-3-Hydroxyhexadecanoyl-CoA <-> H+ + NADH + 3-Oxopalmitoyl-CoA  (cytosol)
   KEGG R04737; MetaNetX MNXR100548

9. Decanoyl-CoA:acetyl-CoA C-acyltransferase, EC 2.3.1.9, 2.3.1.16
   Acetyl-CoA + Decanoyl-CoA <-> CoA + 3-Oxododecanoyl-CoA  (cytosol)
   KEGG R04742; MetaNetX MNXR95200

10. (S)-3-Hydroxydodecanoyl-CoA:NAD+ oxidoreductase, EC 1.1.1.35
   NAD + (S)-3-Hydroxydodecanoyl-CoA <-> H+ + NADH + 3-Oxododecanoyl-CoA  (cytosol)
   KEGG R04741; MetaNetX MNXR100546

11. Hexanoyl-CoA:acetyl-CoA C-acyltransferase, EC 2.3.1.9, 2.3.1.16
   Acetyl-CoA + Hexanoyl-CoA <-> CoA + 3-Oxooctanoyl-CoA  (cytosol)
   KEGG R04747; MetaNetX MNXR109092

12. (S)-Hydroxyoctanoyl-CoA:NAD+ oxidoreductase, EC 1.1.1.35
   NAD + (S)-Hydroxyoctanoyl-CoA <-> H+ + NADH + 3-Oxooctanoyl-CoA  (cytosol)
   KEGG R04745; MetaNetX MNXR100544

13. rxn03796, EC 2.3.1.9, 2.3.1.16
   CoA + Benzoyl acetyl-CoA <-> H+ + Acetyl-CoA + Benzoyl-CoA  (cytosol)
   KEGG R05506; MetaNetX MNXR109642

14. Acyl-CoA:acetyl-CoA C-acyltransferase, EC 2.3.1.9, 2.3.1.16
   Acetyl-CoA + Acyl-CoA <-> CoA + 3-Oxoacyl-CoA  (cytosol)
   KEGG R00391; MetaNetX MNXR100928

15. (3S)-3-Hydroxyacyl-CoA:NAD+ oxidoreductase, EC 1.1.1.35
   NAD + (S)-3-Hydroxyacyl-CoA <-> H+ + NADH + 3-Oxoacyl-CoA  (cytosol)
   KEGG R01778; MetaNetX MNXR100551

16. Lauroyl-CoA:acetyl-CoA C-acyltransferase, EC 2.3.1.9, 2.3.1.16
   Acetyl-CoA + Lauroyl-CoA <-> CoA + 3-Oxotetradecanoyl-CoA  (cytosol)
   KEGG R03858; MetaNetX MNXR95201

17. (S)-3-Hydroxytetradecanoyl-CoA:NAD+ oxidoreductase, EC 1.1.1.35
   H+ + NADH + 3-Oxotetradecanoyl-CoA -> NAD + (S)-3-Hydroxytetradecanoyl-CoA  (cytosol)
   KEGG R04739; MetaNetX MNXR100547

18. rxn07681, EC 2.3.1.9, 2.3.1.16
   Acetyl-CoA + OPC6-CoA <-> CoA + 3-Oxo-OPC8-CoA  (cytosol)
   KEGG R07891; MetaNetX MNXR111474

19. rxn07680, EC 1.1.1.35
   NAD + 3-Hydroxy-OPC8-CoA <-> H+ + NADH + 3-Oxo-OPC8-CoA  (cytosol)
   KEGG R07890; MetaNetX MNXR111473

20. rxn07685, EC 2.3.1.9, 2.3.1.16
   Acetyl-CoA + OPC4-CoA <-> CoA + 3-Oxo-OPC6-CoA  (cytosol)
   KEGG R07895; MetaNetX MNXR111478

21. rxn07684, EC 1.1.1.35
   NAD + 3-Hydroxy-OPC6-CoA <-> H+ + NADH + 3-Oxo-OPC6-CoA  (cytosol)
   KEGG R07894; MetaNetX MNXR111477

22. rxn07689, EC 2.3.1.9, 2.3.1.16
   Acetyl-CoA + (+)-7-Isojasmonic acid CoA <-> CoA + 3-Oxo-OPC4-CoA  (cytosol)
   KEGG R07899; MetaNetX MNXR111482

23. rxn07688, EC 1.1.1.35
   NAD + 3-Hydroxy-OPC4-CoA <-> H+ + NADH + 3-Oxo-OPC4-CoA  (cytosol)
   KEGG R07898; MetaNetX MNXR111481

24. rxn07727, EC 2.3.1.9, 2.3.1.16
   Acetyl-CoA + (4Z,7Z,10Z,13Z,16Z,19Z)-Docosahexaenoyl-CoA <-> CoA + (6Z,9Z,12Z,15Z,18Z,21Z)-3-Oxotetracosahexa-6,9,12,15,18,21-enoyl-CoA  (cytosol)
   KEGG R07937; MetaNetX MNXR111520

25. rxn07743, EC 2.3.1.9, 2.3.1.16
   Acetyl-CoA + (4Z,7Z,10Z,13Z,16Z)-Docosapentaenoyl-CoA <-> CoA + (6Z,9Z,12Z,15Z,18Z)-3-Oxotetracosapenta-6,9,12,15,18-enoyl-CoA  (cytosol)
   KEGG R07953; MetaNetX MNXR111536

26. 7-methyl-3-oxo-6-octenoyl-CoA:acetyl-CoA C-acyltransferase, EC 2.3.1.9, 2.3.1.16
   CoA + 7-Methyl-3-oxo-6-octenoyl-CoA <-> Acetyl-CoA + 5-Methylhex-4-enoyl-CoA  (cytosol)
   KEGG R08091; MetaNetX MNXR111670

27. 3-methylcrotonyl-CoA:acetyl-CoA C-acyltransferase, EC 2.3.1.9, 2.3.1.16
   CoA + 5-Methyl-3-oxo-4-hexenoyl-CoA <-> H+ + Acetyl-CoA + Dimethylacryloyl-CoA  (cytosol)
   KEGG R08095; MetaNetX MNXR111674

28. 4-Coumarate:CoA ligase (AMP-forming), EC 6.2.1.12
   ATP + CoA + 4-Coumarate -> PPi + H+ + AMP + 4-Coumaroyl-CoA  (cytosol)
   Genes: NC_019748_1_2945471_2947585
   KEGG R01616; MetaNetX MNXR94998

29. Caffeate:CoA ligase (AMP-forming), EC 6.2.1.12
   ATP + CoA + Caffeate -> PPi + H+ + AMP + Caffeoyl-CoA  (cytosol)
   Genes: NC_019748_1_2945471_2947585
   KEGG R01943; MetaNetX MNXR96446

30. (S)-3-Hydroxybutanoyl-CoA:NAD+ oxidoreductase, EC 1.1.1.35
   NAD + (S)-3-Hydroxybutyryl-CoA <-> H+ + NADH + Acetoacetyl-CoA  (cytosol)
   KEGG R01975; MetaNetX MNXR100541

31. Ferulate:CoA ligase (AMP-forming), EC 6.2.1.34
   ATP + CoA + Ferulate -> PPi + H+ + AMP + Feruloyl-CoA  (cytosol)
   Genes: NC_019748_1_245794_247245 or NC_019748_1_2945471_2947585
   KEGG R02194; MetaNetX MNXR99582

32. Sinapate:CoA ligase (AMP-forming), EC 6.2.1.12
   ATP + CoA + Sinapate -> PPi + H+ + AMP + Sinapoyl-CoA  (cytosol)
   Genes: NC_019748_1_2945471_2947585
   KEGG R02221; MetaNetX MNXR107386

33. trans-Cinnamate:CoA ligase (AMP-forming), EC 6.2.1.12
   ATP + CoA + (E)-Cinnamate -> PPi + H+ + AMP + Cinnamoyl-CoA  (cytosol)
   Genes: NC_019748_1_2945471_2947585
   KEGG R02255; MetaNetX MNXR107411

34. 3alpha,7alpha,24-trihydroxy-5beta-cholestanoyl-CoA:NAD+ oxidoreductase, EC 1.1.1.35
   NAD + 3alpha,7alpha,24-Trihydroxy-5beta-cholestanoyl-CoA <-> H+ + NADH + 3alpha,7alpha-Dihydroxy-5beta-24-oxocholestanoyl-CoA  (cytosol)
   KEGG R04810; MetaNetX MNXR109134

35. acetyl-CoA C-acyltransferase, putative / 3-ketoacyl-CoA thiolase, putative, EC 2.3.1.9, 2.3.1.16
   CoA + 3alpha,7alpha-Dihydroxy-5beta-24-oxocholestanoyl-CoA -> Propionyl-CoA + Chenodeoxyglycocholoyl-CoA  (cytosol)

36. 3alpha,7alpha,12alpha,24-tetrahydroxy-5beta-cholestanoyl-CoA:NAD+ oxidoreductase, EC 1.1.1.35
   NAD + 3alpha,7alpha,12alpha,24-Tetrahydroxy-5beta-cholestanoyl-CoA <-> H+ + NADH + 3alpha,7alpha,12alpha-Trihydroxy-5beta-24-oxocholestanoyl-CoA  (cytosol)
   KEGG R04812; MetaNetX MNXR109136

37. 3alpha,7alpha,12alpha,24-tetrahydroxy-5beta-cholestanoyl-CoA:NAD+ oxidoreductase, EC 1.1.1.35
   NAD + (24R,25R)-3alpha,7alpha,12alpha,24-Tetrahydroxy-5beta-cholestan-26- oyl-CoA <-> H+ + NADH + 3alpha,7alpha,12alpha-Trihydroxy-5beta-24-oxocholestanoyl-CoA  (cytosol)

38. (3S)-3-Hydroxyacyl-CoA:NAD+ oxidoreductase, EC 1.1.1.35
   NAD + (Hydroxymethylphenyl)succinyl-CoA <-> H+ + NADH + Benzoylsuccinyl-CoA  (cytosol)
   KEGG R05575; MetaNetX MNXR109693

39. 4-coumarate:CoA ligase (AMP-forming), EC 6.2.1.12
   ATP + CoA + 5-Hydroxyferulate -> PPi + AMP + 5-Hydroxyferuloyl-CoA  (cytosol)
   Genes: NC_019748_1_2945471_2947585
   KEGG R06583; MetaNetX MNXR110369

40. (S)-3-hydroxyacyl-CoA:NAD+ oxidoreductase, EC 1.1.1.35
   H+ + NADH + 3-Oxoadipyl-CoA -> NAD + (3S)-3-Hydroxyadipyl-CoA  (cytosol)
   KEGG R06941; MetaNetX MNXR100555

41. 3-hydroxy-5-methylhex-4-enoyl-CoA:NAD+ oxidoreductase, EC 1.1.1.35
   NAD + 3-Hydroxy-5-methylhex-4-enoyl-CoA <-> H+ + NADH + 5-Methyl-3-oxo-4-hexenoyl-CoA  (cytosol)
   KEGG R08094; MetaNetX MNXR111673

42. 3-hydroxyacyl-CoA dehydrogenase (3-oxooctadecanoyl-CoA), EC 1.1.1.35
   NAD + (S)-3-Hydroxyoctadecanoyl-CoA -> H+ + NADH + 3-Oxostearoyl-CoA  (cytosol)

43. 3-ketoacyl-CoA thiolase, EC 2.3.1.9, 2.3.1.16
   CoA + 3-Oxostearoyl-CoA -> H+ + Acetyl-CoA + Palmitoyl-CoA  (cytosol)

44. 3-Hydroxy-2-methylpropanoate:NAD+ oxidoreductase, EC 1.1.1.31
   NAD + (2R)-3-hydroxy-2-methylpropanoate <-> H+ + NADH + (2S)-2-methyl-3-oxopropanoate  (cytosol)